Pentose phosphate pathway in an organism or community that the file does not name
Subsystem of bin16.mdl (vicru93/Community-scale-metabolic-modelling-in-AD), a genome-scale metabolic model of an organism or community that the file does not name. It holds 12 reactions and 24 genes.
The model file names no subsystems; reactions are grouped by the subsystem or pathway that their identifiers have in BiGG, VMH, KEGG or MetaCyc, so a group may be only a fragment of its pathway.

- ATP + 2-keto-3-deoxygluconate -> ADP + H+ + 2-Keto-3-deoxy-6-phosphogluconate in the cytosol. ATP:2-dehydro-3-deoxy-D-gluconate 6-phosphotransferase (EC 2.7.1.45, 2.7.1.178), encoded by bin16_IDBA_re-assembly_contigs.fa_assembly.RAST.CDS.1666_mRNA and bin16_IDBA_re-assembly_contigs.fa_assembly.RAST.CDS.1666. Rhea 14800, 14798; KEGG R01541; MetaNetX MNXR138209.
- 2-Keto-3-deoxy-6-phosphogluconate -> Pyruvate + Glyceraldehyde3-phosphate in the cytosol. 2-dehydro-3-deoxy-D-gluconate-6-phosphate D-glyceraldehyde-3-phosphate-lyase (EC 4.1.2.-, 4.1.2.14), encoded by bin16_IDBA_re-assembly_contigs.fa_assembly.RAST.CDS.1667. Rhea 17092, 17090; KEGG R05605; MetaNetX MNXR97897.
- 2-keto-3-deoxygluconate <-> Pyruvate + D-Glyceraldehyde in the cytosol. 2-dehydro-3-deoxy-D-gluconate D-glyceraldehyde-lyase (pyruvate-forming) (EC 4.1.2.-, 4.1.2.51), encoded by bin16_IDBA_re-assembly_contigs.fa_assembly.RAST.CDS.1667. Rhea 35586; KEGG R08570; MetaNetX MNXR139622.
- Glyceraldehyde3-phosphate + Sedoheptulose7-phosphate <-> D-fructose-6-phosphate + D-Erythrose4-phosphate in the cytosol. sedoheptulose-7-phosphate:D-glyceraldehyde-3-phosphate glyceronetransferase (EC 2.2.1.2), encoded by bin16_IDBA_re-assembly_contigs.fa_assembly.RAST.CDS.595 and bin16_IDBA_re-assembly_contigs.fa_assembly.RAST.CDS.595_mRNA. Rhea 17056; KEGG R01827, R08575; MetaNetX MNXR104715, MNXR138846.
- deoxyribose-5-phosphate <-> Acetaldehyde + Glyceraldehyde3-phosphate in the cytosol. 2-deoxy-D-ribose-5-phosphate acetaldehyde-lyase (D-glyceraldehyde-3-phosphate-forming) (EC 4.1.2.4), encoded by bin16_IDBA_re-assembly_contigs.fa_assembly.RAST.CDS.1127 and bin16_IDBA_re-assembly_contigs.fa_assembly.RAST.CDS.1127_mRNA. KEGG R01066; MetaNetX MNXR141859, MNXR97787.
- Glyceraldehyde3-phosphate + Sedoheptulose7-phosphate <-> ribose-5-phosphate + D-Xylulose5-phosphate in the cytosol. Sedoheptulose-7-phosphate:D-glyceraldehyde-3-phosphate glycolaldehyde transferase (EC 2.2.1.1), encoded by (bin16_IDBA_re-assembly_contigs.fa_assembly.RAST.CDS.597_mRNA and bin16_IDBA_re-assembly_contigs.fa_assembly.RAST.CDS.1906 and bin16_IDBA_re-assembly_contigs.fa_assembly.RAST.CDS.597 and bin16_IDBA_re-assembly_contigs.fa_assembly.RAST.CDS.1906_mRNA) or (bin16_IDBA_re-assembly_contigs.fa_assembly.RAST.CDS.1907_mRNA and bin16_IDBA_re-assembly_contigs.fa_assembly.RAST.CDS.1907 and bin16_IDBA_re-assembly_contigs.fa_assembly.RAST.CDS.596 and bin16_IDBA_re-assembly_contigs.fa_assembly.RAST.CDS.596_mRNA). Rhea 10511; KEGG R01641; MetaNetX MNXR107105.
- ribose-5-phosphate <-> D-Ribulose5-phosphate in the cytosol. D-ribose-5-phosphate aldose-ketose-isomerase (EC 5.3.1.6), encoded by bin16_IDBA_re-assembly_contigs.fa_assembly.RAST.CDS.1651_mRNA and bin16_IDBA_re-assembly_contigs.fa_assembly.RAST.CDS.1651. Rhea 14660; KEGG R01056; MetaNetX MNXR106809.
- D-Ribulose5-phosphate <-> D-Xylulose5-phosphate in the cytosol. D-Ribulose-5-phosphate 3-epimerase (EC 5.1.3.1), encoded by bin16_IDBA_re-assembly_contigs.fa_assembly.RAST.CDS.89 and bin16_IDBA_re-assembly_contigs.fa_assembly.RAST.CDS.89_mRNA. Rhea 13680; KEGG R01529; MetaNetX MNXR104083.
- Formaldehyde + D-Ribulose5-phosphate <-> D-arabino-6-Phospho-hex-3-ulose in the cytosol. D-arabino-hex-3-ulose-6-phosphate formaldehyde-lyase (D-ribulose-5-phosphate-forming) (EC 4.1.2.43), encoded by bin16_IDBA_re-assembly_contigs.fa_assembly.RAST.CDS.2265. Rhea 25204; KEGG R05338; MetaNetX MNXR109495, MNXR116179.
- ATP + ribose-5-phosphate <-> AMP + H+ + PRPP in the cytosol. ATP:D-ribose-5-phosphate diphosphotransferase (EC 2.7.6.1), encoded by bin16_IDBA_re-assembly_contigs.fa_assembly.RAST.CDS.744 and bin16_IDBA_re-assembly_contigs.fa_assembly.RAST.CDS.744_mRNA. Rhea 15612; KEGG R01049; MetaNetX MNXR106802.
- Ribose 1-phosphate <-> ribose-5-phosphate in the cytosol. D-Ribose 1,5-phosphomutase (EC 5.4.2.2, 5.4.2.7), encoded by bin16_IDBA_re-assembly_contigs.fa_assembly.RAST.CDS.36_mRNA and bin16_IDBA_re-assembly_contigs.fa_assembly.RAST.CDS.36. Rhea 18796; KEGG R01057; MetaNetX MNXR106810.
- deoxyribose-1-phosphate <-> deoxyribose-5-phosphate in the cytosol. 2-Deoxy-D-ribose 1-phosphate 1,5-phosphomutase (EC 5.4.2.7), encoded by bin16_IDBA_re-assembly_contigs.fa_assembly.RAST.CDS.36_mRNA and bin16_IDBA_re-assembly_contigs.fa_assembly.RAST.CDS.36. KEGG R02749; MetaNetX MNXR138715, MNXR141960.

Genes: bin16_IDBA_re-assembly_contigs.fa_assembly.RAST.CDS.1667, bin16_IDBA_re-assembly_contigs.fa_assembly.RAST.CDS.1651_mRNA, bin16_IDBA_re-assembly_contigs.fa_assembly.RAST.CDS.1651, bin16_IDBA_re-assembly_contigs.fa_assembly.RAST.CDS.1666_mRNA, bin16_IDBA_re-assembly_contigs.fa_assembly.RAST.CDS.1666, bin16_IDBA_re-assembly_contigs.fa_assembly.RAST.CDS.89, bin16_IDBA_re-assembly_contigs.fa_assembly.RAST.CDS.89_mRNA, bin16_IDBA_re-assembly_contigs.fa_assembly.RAST.CDS.2265, bin16_IDBA_re-assembly_contigs.fa_assembly.RAST.CDS.595, bin16_IDBA_re-assembly_contigs.fa_assembly.RAST.CDS.595_mRNA, bin16_IDBA_re-assembly_contigs.fa_assembly.RAST.CDS.36_mRNA, bin16_IDBA_re-assembly_contigs.fa_assembly.RAST.CDS.36, bin16_IDBA_re-assembly_contigs.fa_assembly.RAST.CDS.1127, bin16_IDBA_re-assembly_contigs.fa_assembly.RAST.CDS.1127_mRNA, bin16_IDBA_re-assembly_contigs.fa_assembly.RAST.CDS.744, bin16_IDBA_re-assembly_contigs.fa_assembly.RAST.CDS.744_mRNA, bin16_IDBA_re-assembly_contigs.fa_assembly.RAST.CDS.597_mRNA, bin16_IDBA_re-assembly_contigs.fa_assembly.RAST.CDS.1906, bin16_IDBA_re-assembly_contigs.fa_assembly.RAST.CDS.597, bin16_IDBA_re-assembly_contigs.fa_assembly.RAST.CDS.1906_mRNA, bin16_IDBA_re-assembly_contigs.fa_assembly.RAST.CDS.1907_mRNA, bin16_IDBA_re-assembly_contigs.fa_assembly.RAST.CDS.1907, bin16_IDBA_re-assembly_contigs.fa_assembly.RAST.CDS.596, bin16_IDBA_re-assembly_contigs.fa_assembly.RAST.CDS.596_mRNA